(S)-lactate fermentation to propanoate, acetate and hydrogen in an organism or community that the file does not name
Subsystem of GCA_014131695.1 (dienerlab/2026_strain_course), a genome-scale metabolic model of an organism or community that the file does not name. It holds 7 reactions and 7 genes.

reaction | equation | compartment | EC | gene rule | PMID
ATP:acetate phosphotransferase | ATP + Acetate <-> ADP + Acetylphosphate | cytosol | 2.7.2.1 | CP036346_1_1184 or CP036346_1_1441 | -
(S)-Lactate:NAD+ oxidoreductase | NAD + L-Lactate <-> H+ + Pyruvate + NADH | cytosol | 1.1.1.27 | CP036346_1_136 | -
Acetyl-CoA:formate C-acetyltransferase | Pyruvate + CoA -> Acetyl-CoA + Formate | cytosol | 2.3.1.54 | CP036346_1_2313 or CP036346_1_803 or CP036346_1_849 | -
ATP:propanoate phosphotransferase | ATP + Propionate <-> ADP + Propionyl phosphate | cytosol | 2.7.2.15, 2.7.2.1 | CP036346_1_1184 or CP036346_1_1441 | -
3-Mercaptolactate:NAD+ oxidoreductase | NAD + 3-Mercaptolactate <-> H+ + NADH + Mercaptopyruvate | cytosol | 1.1.1.27 | CP036346_1_136 | -
propanoyl-CoA:formate C-propanoyltransferase | CoA + 2-Oxobutyrate -> Formate + Propionyl-CoA | cytosol | 2.3.1.-, 2.3.1.54 | CP036346_1_803 | -
methylmalonyl-CoA carboxy-lyase | H+ + L-methylmalonyl-CoA -> CO2 + Propionyl-CoA | cytosol | 4.1.1.9 | CP036346_1_504 | -

Genes: CP036346_1_2313, CP036346_1_803, CP036346_1_849, CP036346_1_1184, CP036346_1_1441, CP036346_1_136, CP036346_1_504